De Novo Triacylglycerol Biosynthesis TG(18:1(9Z)/16:0/20:3(8Z,11Z,14Z)) (SMP0033139, PW034041)

Organism: Homo sapiens
Category: Metabolite Pathway / Metabolic

Description
A triglyceride (TG, triacylglycerol, TAG, or triacylglyceride) is an ester derived from glycerol and three fatty acids. Triglycerides are the main constituents of body fat in humans and other animals, as well as vegetable fat. They are also present in the blood to enable the bidirectional transference of adipose fat and blood glucose from the liver, and are a major component of human skin oils. (Wikipedia) De novo biosynthesis of triglycerides is also known as the phosphatidic acid pathway, and it is mainly associated with the liver and adipose tissue. All membrane-localized enzymes are coloured dark green in the image. First, dihydroxyacetone phosphate (or glycerone phosphate) from glycolysis is used by the cytosolic enzyme glycerol-3-phosphate dehydrogenase [NAD(+)] to synthesize sn-glycerol 3-phosphate. Second, the mitochondrial outer membrane enzyme glycerol-3-phosphate acyltransferase esterifies an acyl-group to the sn-1 position of sn-glycerol 3-phosphate to form 1-acyl-sn-glycerol 3-phosphate (lysophosphatidic acid or LPA). The next three steps are localized to the endoplasmic reticulum membrane. The enzyme 1-acyl-sn-glycerol-3-phosphate acyltransferase converts LPA into phosphatidic acid (1,2-diacyl-sn-glycerol 3-phosphate) by esterifying an acyl-group to the sn-2 position of the glycerol backbone. Next, magnesium-dependent phosphatidate phosphatase catalyzes the conversion of phosphatidic acid into diacylglycerol. Last, the enzyme diacylglycerol O-acyltransferase synthesizes triacylglycerol from diacylglycerol and a fatty acyl-CoA.

Proteins
1-acyl-sn-glycerol-3-phosphate acyltransferase alpha (AGPAT1, Q99943); Diacylglycerol O-acyltransferase 1 (DGAT1, O75907); Glycerol-3-phosphate acyltransferase 1, mitochondrial (GPAM, Q9HCL2); Glycerol-3-phosphate dehydrogenase [NAD(+)], cytoplasmic (GPD1, P21695); Phosphatidate phosphatase LPIN1 (LPIN1, Q14693)

Metabolites
Coenzyme A; DG(18:1(9Z)/16:0/0:0); Dihomo-gamma-Linolenoyl-CoA; Dihydroxyacetone phosphate; Glycerol 3-phosphate; Hydrogen Ion; LPA(18:1(9Z)/0:0); NAD; NADH; Oleoyl-CoA; PA(18:1(9Z)/16:0); Palmityl-CoA; Phosphate; TG(18:1(9Z)/16:0/20:3(8Z,11Z,14Z)); Water

Reactions and transport
1. NADH + Dihydroxyacetone phosphate + Hydrogen Ion => NAD + Glycerol 3-phosphate; enzyme: Glycerol-3-phosphate dehydrogenase [NAD(+)], cytoplasmic (GPD1)
2. Oleoyl-CoA + Glycerol 3-phosphate => Coenzyme A + LPA(18:1(9Z)/0:0); enzyme: Glycerol-3-phosphate acyltransferase 1, mitochondrial (GPAM)
3. LPA(18:1(9Z)/0:0) + Palmityl-CoA => Coenzyme A + PA(18:1(9Z)/16:0); enzyme: 1-acyl-sn-glycerol-3-phosphate acyltransferase alpha (AGPAT1)
4. Water + PA(18:1(9Z)/16:0) => DG(18:1(9Z)/16:0/0:0) + Phosphate; enzyme: Phosphatidate phosphatase LPIN1 (LPIN1)
5. DG(18:1(9Z)/16:0/0:0) + Dihomo-gamma-Linolenoyl-CoA => Coenzyme A + TG(18:1(9Z)/16:0/20:3(8Z,11Z,14Z)); enzyme: Diacylglycerol O-acyltransferase 1 (DGAT1)

Linked pathways
Glycolysis via Dihydroxyacetone phosphate

References
PMID 18238778, PMID 21873652, PMID 16214399, PMID 8944226, PMID 24549054, PMID 7772607, PMID 14702039, PMID 17974005